One subsystem of Leaf405 (apachecolab/GEM-Generation-Pipeline), a genome-scale metabolic model of an organism or community that the file does not name: 808 reactions and 307 genes (part 4 of 4).

reaction | equation | compartment | EC | gene rule | PMID
D-galacturonate transport via proton symport, reversible (periplasm) | D-Galacturonate [periplasm] + H+ [periplasm] -> D-Galacturonate [cytosol] + H+ [cytosol] | several | - | WP_055982405.1 | -
D galactose transport in via proton symport | D-Galactose [extracellular space] + H+ [extracellular space] -> D-Galactose [cytosol] + H+ [cytosol] | several | - | WP_202966688.1 | -
GALt2_3 | Beta D-Galactose [extracellular space] + H+ [extracellular space] -> Beta D-Galactose [cytosol] + H+ [cytosol] | several | - | - | -
GDPDPKE | ATP + GTP + 6 H+ -> AMP + PppGpp | cytosol | - | WP_055979883.1 | -
D-glucuronat transport via diffusion (extracellular to periplasm) | D-Glucuronate [extracellular space] <-> D-Glucuronate [periplasm] | several | - | WP_055983333.1 or WP_082504943.1 | -
D-glucuronate transport via proton symport, reversible (periplasm) | D-Glucuronate [periplasm] + H+ [periplasm] -> D-Glucuronate [cytosol] + H+ [cytosol] | several | - | WP_055982405.1 | -
Glutarate transport via diffusion  extracellular to periplasm | Glutarate [extracellular space] <-> Glutarate [periplasm] | several | - | - | -
Glutarate reversible transport via symport  periplasm | Glutarate [periplasm] + H+ [periplasm] -> Glutarate [cytosol] + H+ [cytosol] | several | - | WP_055983908.1 | -
Na+/glutamate symport | L-Glutamate [extracellular space] + Sodium [extracellular space] -> L-Glutamate [cytosol] + Sodium [cytosol] | several | - | WP_055984813.1 or WP_055988107.1 | -
L-glutamate transport via diffusion (extracellular to periplasm) | L-Glutamate [extracellular space] <-> L-Glutamate [periplasm] | several | - | - | -
Glycolate transport via diffusion | Glycolate [extracellular space] <-> Glycolate [cytosol] | several | - | - | -
Glycerophosphodiester phosphodiesterase (Glycerophosphoethanolamine) | Glycerophosphoglycerol + H_2O -> Glycerol 3-phosphate + Glycerol + H+ | extracellular space | - | WP_055979288.1 | -
Glycerophosphodiester phosphodiesterase (Glycerophosphoserine) | Glycerophosphoserine + H_2O -> Glycerol 3-phosphate + H+ + L-Serine | extracellular space | - | WP_055979288.1 | -
Guanine transport via diffusion (extracellular to periplasm) | Guanine [extracellular space] <-> Guanine [periplasm] | several | - | WP_055983333.1 or WP_082504943.1 | -
Hydrogen transport via diffusion (extracellular to periplasm) | Hydrogen [extracellular space] <-> Hydrogen [periplasm] | several | - | WP_055983333.1 or WP_082504943.1 | -
3 hydroxyacyl CoA dehydrogenase  3 oxo  11Z  octadecenyl CoA | 3 hydroxy 11Z octadecenyl CoA + NAD+ -> 3 oxo 11Z octadecenyl CoA + H+ + NADH | cytosol | - | - | -
Acetyl CoA C acyltransferase  cis hexadec 9 enoyl CoA | 3 oxo 11Z octadecenyl CoA + CoA -> Acetyl-CoA + Hexadecenoyl-CoA (n-C16:1CoA) | cytosol | - | - | -
3 hydroxyacyl CoA dehydrogenase | 3-Hydroxy-2-methylpropanoate + NAD+ -> H+ + S Methylmalonate semialdehyde + NADH | cytosol | - | WP_055986919.1 | -
Methylmalonate semialdehyde dehydrogenase  acylating | CoA + S Methylmalonate semialdehyde + NAD+ -> CO_2 + NADH + Propanoyl-CoA | cytosol | - | - | -
3-Hydroxybutanoyl-CoA:NADP+ oxidoreductase | Acetoacetyl-CoA + H+ + NADPH <-> (S)-3-Hydroxybutanoyl-CoA + NADP+ | cytosol | 1.1.1.157, 1.1.1.35 | WP_055988521.1 or WP_185113782.1 | -
HBCH | (S)-3-Hydroxybutanoyl-CoA + 4 H+ -> Crotonyl-CoA + H_2O | cytosol | - | WP_082504887.1 | -
VACOAI_2 | 4 H+ + Vinylacetyl-CoA <-> Crotonyl-CoA | cytosol | - | - | -
L-histidine reversible transport via proton symport (periplasm) | H+ [periplasm] + L-Histidine [periplasm] -> H+ [cytosol] + L-Histidine [cytosol] | several | - | WP_055983389.1 | -
HMGL_2 | Hydroxymethylglutaryl CoA -> Acetoacetate + Acetyl-CoA | cytosol | - | WP_055988519.1 or WP_055988553.1 | -
2--hydroxyphenylacetate hydroxylase | 2-Hydroxyphenylacetate + H+ + NADH + O_2 -> H_2O + Homogentisate + NAD+ | cytosol | - | - | -
Hydroxypyruvate reductase (NADH) | H+ + Hydroxypyruvate + NADH -> (R)-Glycerate + NAD+ | cytosol | 1.1.1.26, 1.1.1.29, 1.1.1.81 | WP_055978846.1 or WP_055980336.1 | -
Hexanoate transport via diffusion (extracellular to periplasm) | Hexanoate (n-C6:0) [extracellular space] <-> Hexanoate (n-C6:0) [periplasm] | several | - | WP_055985438.1 | -
Hexanoate transport via proton symport, reversible (periplasm) | H+ [periplasm] + Hexanoate (n-C6:0) [periplasm] -> H+ [cytosol] + Hexanoate (n-C6:0) [cytosol] | several | - | - | -
Hypoxanthine transport via diffusion (extracellular to periplasm) | Hypoxanthine [extracellular space] <-> Hypoxanthine [periplasm] | several | - | WP_055983333.1 or WP_082504943.1 | -
Proton transport via diffusion (extracellular to periplasm) | H+ [extracellular space] <-> H+ [periplasm] | several | - | WP_055983333.1 or WP_082504943.1 | -
Indoleacetaldehyde transport  extracellular | Indole 3 acetaldehyde [cytosol] <-> Indole 3 acetaldehyde [extracellular space] | several | - | - | -
Indole 3 acetic acid export  periplasm | H+ [periplasm] + Indole 3 acetate [cytosol] -> H+ [cytosol] + Indole 3 acetate [periplasm] | several | - | - | -
Indole 3 acetate transport  exterior | Indole 3 acetate [periplasm] <-> Indole 3 acetate [extracellular space] | several | - | - | -
Indole transport out via proton antiport  cytosolexternal | H+ [periplasm] + Indole [cytosol] -> H+ [cytosol] + Indole [extracellular space] | several | - | WP_055986409.1 or (WP_055982587.1 and WP_055984183.1 and WP_055986986.1) | -
Indole transport via diffusion (extracellular to periplasm) | Indole [extracellular space] <-> Indole [periplasm] | several | - | - | -
Indole transport out via proton antiport  periplasmexternal | H+ [periplasm] + Indole [periplasm] -> H+ [cytosol] + Indole [extracellular space] | several | - | WP_055986409.1 or (WP_055982587.1 and WP_055984183.1 and WP_055986986.1) | -
Ketoinositol reductase | 2-Inosose + H+ + NADPH -> Myo-Inositol + NADP+ | cytosol | - | WP_055984088.1 | -
3-isopropylmalate dehydrogenase | 3-Carboxy-2-hydroxy-4-methylpentanoate + NAD+ -> (2S)-2-isopropyl-3-oxosuccinate + H+ + NADH | cytosol | - | WP_055987026.1 | -
Potassium transport via diffusion (extracellular to periplasm) | Potassium [extracellular space] <-> Potassium [periplasm] | several | - | WP_055983333.1 or WP_082504943.1 | -
Cobalt transport out via proton antiporter (periplasm) | Cobalt [cytosol] + H+ [periplasm] + Potassium [periplasm] -> Cobalt [periplasm] + H+ [cytosol] + Potassium [cytosol] | several | - | WP_055980895.1 or (WP_055983800.1 and WP_082504883.1) | -
Potassium transport in via proton symport (periplasm) | H+ [periplasm] + Potassium [periplasm] -> H+ [cytosol] + Potassium [cytosol] | several | - | WP_055983375.1 or WP_055984474.1 | -
Nickel transport out via antiport (periplasm) | H+ [periplasm] + Potassium [periplasm] + Nickel [cytosol] -> H+ [cytosol] + Potassium [cytosol] + Nickel [periplasm] | several | - | WP_055980895.1 or (WP_055983800.1 and WP_082504883.1) | -
Nickel transport via diffusion (extracellular to periplasm) | Nickel [extracellular space] <-> Nickel [periplasm] | several | - | WP_055983333.1 or WP_082504943.1 | -
Alpha N arabinofuranosidase | Alpha L Arabinan + 3 H_2O -> 3 L-Arabinose | extracellular space | - | WP_055987750.1 | -
L-alanyl-D-glutamate transport via diffusion (extracellular to periplasm) | L-alanine-D-glutamate [extracellular space] <-> L-alanine-D-glutamate [periplasm] | several | - | - | -
L-alanyl-D-glutamate transport in via proton symport (periplasm) | L-alanine-D-glutamate [periplasm] + H+ [periplasm] -> L-alanine-D-glutamate [cytosol] + H+ [cytosol] | several | - | WP_055982530.1 | -
L-alanyl-gamma-glutamate epimerase | L-alanine-D-glutamate <-> L-alanine-L-glutamate | cytosol | 5.1.1.20 | WP_055986385.1 | -
L-alanyl-L-glutamate transport via diffusion (extracellular to periplasm) | L-alanine-L-glutamate [extracellular space] <-> L-alanine-L-glutamate [periplasm] | several | - | - | -
L-alanyl-L-glutamate transport in via proton symport (periplasm) | L-alanine-L-glutamate [periplasm] + H+ [periplasm] -> L-alanine-L-glutamate [cytosol] + H+ [cytosol] | several | - | WP_055982530.1 | -
Lacaldehyde reductase (S-propane-1,2-diol forming) | H+ + L-Lactaldehyde + NADPH -> (S)-Propane-1,2-diol + NADP+ | cytosol | - | WP_157844695.1 | -
Lactose transport via proton aniport (periplasm) | H+ [periplasm] + Lactose [cytosol] -> H+ [cytosol] + Lactose [periplasm] | several | - | WP_055981755.1 or WP_055982051.1 | -
L-leucine transport via diffusion (extracellular to periplasm) | L-Leucine [extracellular space] <-> L-Leucine [periplasm] | several | - | WP_055983333.1 or WP_082504943.1 | -
L-lysine transport via diffusion (extracellular to periplasm) | L-Lysine [extracellular space] <-> L-Lysine [periplasm] | several | - | WP_055983333.1 or WP_082504943.1 | -
L-Lyxose transport via diffusion (extracellular to periplasm) | L-Lyxose [extracellular space] <-> L-Lyxose [periplasm] | several | - | - | -
L-Lyxose transport via proton symport (periplasm) | H+ [periplasm] + L-Lyxose [periplasm] -> H+ [cytosol] + L-Lyxose [cytosol] | several | - | WP_055980451.1 | -
2C-methyl-D-erythritol 2,4 cyclodiphosphate dehydratase | 2-C-methyl-D-erythritol 2,4-cyclodiphosphate + H+ -> 1-hydroxy-2-methyl-2-(E)-butenyl 4-diphosphate + H_2O | cytosol | - | - | -
D-methionine transport via diffusion (extracellular to periplasm) | D-Methionine [extracellular space] <-> D-Methionine [periplasm] | several | - | - | -
L methionine R oxide reductase  trdrd | L methionine R oxide + Reduced thioredoxin -> H_2O + L-Methionine + Oxidized thioredoxin | cytosol | - | - | -
Magnesium (Mg+2) transport in/out via proton antiport (periplasm) | 2 H+ [periplasm] + Magnesium [cytosol] -> 2 H+ [cytosol] + Magnesium [periplasm] | several | - | - | -
Magnesium (Mg+2) transport via diffusion (extracellular to periplasm) | Magnesium [extracellular space] <-> Magnesium [periplasm] | several | - | WP_055983333.1 or WP_082504943.1 | -
Methylmalonyl-CoA mutase | Succinyl-CoA -> (S)-Methylmalonyl-CoA | cytosol | - | WP_055986358.1 | -
Manganese (Mn+2) transport out via proton antiport (periplasm) | H+ [periplasm] + Manganese [cytosol] -> H+ [cytosol] + Manganese [periplasm] | several | - | WP_055988323.1 | -
Manganese (Mn+2) transport via diffusion (extracellular to periplasm) | Manganese [extracellular space] <-> Manganese [periplasm] | several | - | WP_055983333.1 or WP_082504943.1 | -
Murein polymerizing transglycosylase | 2 Undecaprenyl-diphospho-N-acetylmuramoyl-(N-acetylglucosamine)-L-ala-D-glu-meso-2,6-diaminopimeloyl-D-ala-D-ala [cytosol] -> 2 H+ [cytosol] + Two linked disacharide pentapeptide murein units (uncrosslinked, middle of chain) [periplasm] + 2 Undecaprenyl diphosphate [cytosol] | several | - | WP_055985391.1 or WP_055985447.1 or WP_055986015.1 or WP_055986026.1 or (WP_055983642.1 and WP_055985391.1) or (WP_055983642.1 and WP_055986015.1) or (WP_055985447.1 and WP_055986015.1) | -
Murein crosslinking transpeptidase 1A:(A2pm->D-ala) (periplasm) | Two linked disacharide pentapeptide murein units (uncrosslinked, middle of chain) -> D-Alanine + Two disacharide linked murein units, pentapeptide crosslinked tetrapeptide (A2pm->D-ala) (middle of chain) | periplasm | - | WP_055985393.1 or WP_055985447.1 | -
Murein crosslinking transpeptidase 1B:(A2pm->A2pm) (periplasm) | Two linked disacharide pentapeptide murein units (uncrosslinked, middle of chain) -> D-Alanyl-D-alanine + Two disacharide linked murein units, pentapeptide corsslinked tripeptide (A2pm->A2pm) (middle of chain) | periplasm | - | WP_055985393.1 or WP_055985447.1 | -
Murein polymerizing transglycosylase 2 (three linked units) | Two linked disacharide pentapeptide murein units (uncrosslinked, middle of chain) [periplasm] + Undecaprenyl-diphospho-N-acetylmuramoyl-(N-acetylglucosamine)-L-ala-D-glu-meso-2,6-diaminopimeloyl-D-ala-D-ala [cytosol] -> H+ [cytosol] + Three linked disacharide pentapeptide murein units (uncrosslinked, middle of chain) [periplasm] + Undecaprenyl diphosphate [cytosol] | several | - | WP_055985391.1 or WP_055986015.1 or (WP_055983642.1 and WP_055985391.1) or (WP_055983642.1 and WP_055986015.1) or (WP_055985447.1 and WP_055986015.1) | -
Murein crosslinking transpeptidase 1A:(A2pm->D-ala) (periplasm) | Three linked disacharide pentapeptide murein units (uncrosslinked, middle of chain) -> 2 D-Alanine + Three disacharide linked murein units (pentapeptide crosslinked tetrapeptide (A2pm->D-ala) tetrapeptide corsslinked tetrapeptide (A2pm->D-ala)) (middle of chain) | periplasm | - | WP_055985393.1 or WP_055985447.1 | -
NADPHQR | H+ + Menaquinone 6 + NADPH -> Menaquinol 6 + NADP+ | cytosol | - | WP_055982780.1 | -
Sodium proton antiporter (H:NA is 2) (periplasm) | 2 H+ [periplasm] + Sodium [cytosol] -> 2 H+ [cytosol] + Sodium [periplasm] | several | - | WP_055979886.1 | -
NAt6 | H+ [extracellular space] + Sodium [extracellular space] -> H+ [cytosol] + Sodium [cytosol] | several | - | WP_055988317.1 | -
NDH 1 | 3 H+ [cytosol] + Menaquinone 6 [cytosol] + NADPH [cytosol] -> 2 H+ [extracellular space] + Menaquinol 6 [cytosol] + NADP+ [cytosol] | several | - | WP_055982302.1 | -
Ammomnium proton dissociation | H+ + Ammonia <-> Ammonium | cytosol | - | none (spontaneous) | -
Nickle (Ni+2) transport out via proton antiport (periplasm) | H+ [periplasm] + Nickel [cytosol] -> H+ [cytosol] + Nickel [periplasm] | several | - | WP_055988323.1 | -
Nitrite transport via diffusion (extracellular to periplasm) | Nitrite [extracellular space] <-> Nitrite [periplasm] | several | - | WP_055983333.1 or WP_082504943.1 | -
Nitrate transport via diffusion (extracellular to periplasm) | Nitrate [extracellular space] <-> Nitrate [periplasm] | several | - | WP_055983333.1 or WP_082504943.1 | -
Nitrate transport in via nitrite antiport (periplasm) | Nitrite [cytosol] + Nitrate [periplasm] -> Nitrite [periplasm] + Nitrate [cytosol] | several | - | - | -
NTRARz | Nitrate + Reduced thioredoxin -> H_2O + Nitrite + Oxidized thioredoxin | cytosol | - | WP_055978824.1 | -
Naphthoate synthase a | H+ + O-Succinylbenzoyl-CoA -> 1,4-Dihydroxy-2-naphthoyl-CoA + H_2O | cytosol | - | WP_055987205.1 | -
Octadecanoate transport via facilitated irreversible diffusion (extracellular to periplasm) | Octadecanoate (n-C18:0) [extracellular space] -> Octadecanoate (n-C18:0) [periplasm] | several | - | WP_055985438.1 | -
Octadecenoate (n-C18:1) transport via facilitated irreversible diffusion (extracellular to periplasm) | Octadecenoate (n-C18:1) [extracellular space] -> Octadecenoate (n-C18:1) [periplasm] | several | - | WP_055985438.1 | -
OGDE1 | 2 Oxoadipate + H+ + Lipoamide -> S-Glutaryldihydrolipoamide + CO_2 | cytosol | - | WP_055987336.1 | -
OIVD2E | (S)-3-Methyl-2-oxopentanoate + CoA + 4 H+ + NAD+ -> CO_2 + 2-methylbutanoyl-CoA + NADH | cytosol | - | - | -
MB2CFO | FAD + 2-methylbutanoyl-CoA -> Trans-2-Methylbut-2-enoyl-CoA + FADH2 + 4 H+ | cytosol | - | WP_055983382.1 | -
OPET decarboxylase | 5-Carboxy-2-oxohept-3-enedioate + H+ -> 2-Hydroxyhepta-2-4-dienedioate + CO_2 | cytosol | - | WP_055979796.1 | -
5 carboxy 2 oxohept 3 enedioate decarboxylation | 5-Carboxy-2-oxohept-3-enedioate + H+ -> 2-Hydroxyhepta-2-4-dienedioate + CO_2 | cytosol | - | WP_055979796.1 | -
ORNR | Ornithine -> D-Ornithine | cytosol | - | WP_055979734.1 | -
Oxalate decarboxylase | H+ + Oxalate -> CO_2 + Formate | cytosol | 4.1.1.2 | WP_055978991.1 | -
Ring 1,2-phenylacetyl-CoA epoxidase (NADPH) | H+ + NADPH + O_2 + Phenylacetyl-CoA -> H_2O + NADP+ + Ring 1,2-epoxyphenylacetyl-CoA | cytosol | - | (WP_034679196.1 and WP_055988512.1 and WP_055988518.1) or (WP_034679196.1 and WP_055988510.1 and WP_055988512.1 and WP_055988513.1 and WP_055988518.1) | -
Ring 1,2-epoxyphenylacetyl-CoA isomerase (oxepin-CoA forming) | Ring 1,2-epoxyphenylacetyl-CoA <-> 2-oxepin-2(3H)-ylideneacetyl-CoA | cytosol | - | WP_055988519.1 | -
Phenylethanol transport difusion | Phenylethyl alcohol [extracellular space] <-> Phenylethyl alcohol [periplasm] | several | - | - | -
Phenethylamine transport via diffusion (extracellular to periplasm) | Phenethylamine [extracellular space] <-> Phenethylamine [periplasm] | several | - | - | -
MNXR86162 | Maltose + Phosphate -> H_2O + Maltose 6'-phosphate | cytosol | - | WP_055987559.1 | -
PGMT_2 | Beta D Glucose 1 phosphate -> D-Glucose 6-phosphate | cytosol | - | WP_055984790.1 | -
Heme ton dependend transport system  extracellular to periplasm | H+ [periplasm] + Protoheme [extracellular space] -> H+ [cytosol] + Protoheme [periplasm] | several | - | WP_055981134.1 | -
L-phenylalanine reversible transport via proton symport (periplasm) | H+ [periplasm] + L-Phenylalanine [periplasm] -> H+ [cytosol] + L-Phenylalanine [cytosol] | several | - | WP_055983389.1 | -
Phosphate reversible transport via symport | H+ [extracellular space] + Phosphate [extracellular space] -> H+ [cytosol] + Phosphate [cytosol] | several | - | WP_055982910.1 | -
Phosphate reversible transport via symport (periplasm) | H+ [periplasm] + Phosphate [periplasm] -> H+ [cytosol] + Phosphate [cytosol] | several | - | WP_055982910.1 | -
Phosphate transport via diffusion (extracellular to periplasm) | Phosphate [extracellular space] <-> Phosphate [periplasm] | several | - | WP_055983333.1 or WP_082504943.1 | -
Propanoyl phosphate transport (transport mechanism unknown - evidence from biolog data) | Propanoyl phosphate [extracellular space] <-> Propanoyl phosphate [cytosol] | several | - | - | -
Na+/Propionate symporter (periplasm) | Sodium [periplasm] + Propionate (n-C3:0) [periplasm] -> Sodium [cytosol] + Propionate (n-C3:0) [cytosol] | several | - | - | -
Polyphosphate kinase | ATP + Phosphate -> ADP + Diphosphate | cytosol | - | WP_055984584.1 or WP_055984889.1 | -
Polyphosphate kinase | ATP + Diphosphate -> ADP + Inorganic triphosphate | cytosol | - | WP_055984584.1 or WP_055984889.1 | -
PPPM | 3 H+ + Phosphoenolpyruvate <-> 3-Phosphonopyruvate | cytosol | - | - | -
L-Prolinylglycine transport via diffusion (extracellular to periplasm) | L-Prolinylglycine [extracellular space] <-> L-Prolinylglycine [periplasm] | several | - | - | -
L-proline transport via diffusion (extracellular to periplasm) | L-Proline [extracellular space] <-> L-Proline [periplasm] | several | - | - | -
Pentanoate transport via diffusion (extracellular to periplasm) | Pentanoate [extracellular space] <-> Pentanoate [periplasm] | several | - | WP_055983333.1 or WP_082504943.1 | -
Fatty-acid--CoA ligase (pentanoate / valerate transport via vectoral Co-A coupling) | ATP [cytosol] + CoA [cytosol] + H+ [periplasm] + Pentanoate [periplasm] -> AMP [cytosol] + H+ [cytosol] + Diphosphate [cytosol] + Pentanoyl-CoA [cytosol] | several | - | - | -
Acyl-CoA dehydrogenase (pentanoyl-CoA) | FAD + Pentanoyl-CoA <-> FADH2 + Pent-2-enoyl-CoA | cytosol | - | WP_055983382.1 | -
Pyruvate transport via diffusion (extracellular to periplasm) | Pyruvate [extracellular space] <-> Pyruvate [periplasm] | several | - | WP_055983333.1 or WP_082504943.1 | -
Riboflavin synthase | 4-(1-D-Ribitylamino)-5-aminouracil + 3,4-dihydroxy-2-butanone 4-phosphate -> 6,7-Dimethyl-8-(1-D-ribityl)lumazine + 2 H_2O + Phosphate | cytosol | - | WP_055985483.1 | -
L-rhamnose transport via diffusion (extracellular to periplasm) | L-Rhamnose [extracellular space] <-> L-Rhamnose [periplasm] | several | - | - | -
L-rhamnose transport via proton symport (periplasm) | H+ [periplasm] + L-Rhamnose [periplasm] -> H+ [cytosol] + L-Rhamnose [cytosol] | several | - | WP_055980451.1 | -
Salmochelin s2 Fe III import | H+ [periplasm] + Salmochelin-S2-Fe-III [extracellular space] -> H+ [cytosol] + Salmochelin-S2-Fe-III [periplasm] | several | - | WP_055984206.1 | -
Salmochelin S4 Fe III transport via ton system extracellular | H+ [periplasm] + Salmochelin-S4-Fe-III [extracellular space] -> H+ [cytosol] + Salmochelin-S4-Fe-III [periplasm] | several | - | WP_055985661.1 or (WP_055982765.1 and WP_055985661.1) or (WP_055983989.1 and WP_055985661.1) or (WP_055984206.1 and WP_055985661.1) | -
Salmochelin SX via diffusion extracellular to periplasm | Salmochelin-SX [extracellular space] <-> Salmochelin-SX [periplasm] | several | - | - | -
SALCt | Salicylate [extracellular space] <-> Salicylate [cytosol] | several | - | - | -
Salicylate NADH oxygen oxidoreductase 1-hydroxylating | 2 H+ + NADH + O_2 + Salicylate -> Catechol + CO_2 + H_2O + NAD+ | cytosol | - | WP_055987145.1 | -
SAMU3 | S-Adenosyl-L-methionine + 7 H+ + Uroporphyrinogen III -> S-Adenosyl-L-homocysteine + Precorrin-1 | cytosol | - | WP_055986823.1 | -
ALMPC | S-Adenosyl-L-methionine + Precorrin-1 -> S-Adenosyl-L-homocysteine + Dihydrosirohydrochlorin + 8 H+ | cytosol | - | WP_055986823.1 | -
PC2DHG | Dihydrosirohydrochlorin + NADP+ -> H+ + NADPH + Sirohydrochlorin | cytosol | - | - | -
Selenocysteine lyase (nadph) | NADPH + Selenocysteine -> L-Alanine + NADP+ + Selenide | cytosol | - | WP_055985426.1 | -
SELt | Selenate [extracellular space] <-> Selenate [cytosol] | several | - | - | -
Siroheme ton dependend transport system  extracellular to periplasm | H+ [periplasm] + Siroheme [extracellular space] -> H+ [cytosol] + Siroheme [periplasm] | several | - | WP_055981134.1 | -
Shikimate transport via diffusion (extracellular to periplasm) | Shikimate [extracellular space] <-> Shikimate [periplasm] | several | - | - | -
Shikimate transport in via proton symport (periplasm) | H+ [periplasm] + Shikimate [periplasm] -> H+ [cytosol] + Shikimate [cytosol] | several | - | WP_055979857.1 | -
Sulfite transport via diffusion (extracellular to periplasm) | Sulfite [extracellular space] <-> Sulfite [periplasm] | several | - | WP_055983333.1 or WP_082504943.1 | -
Spermidine transport in via proton antiport | H+ [extracellular space] + Spermidine [cytosol] -> H+ [cytosol] + Spermidine [extracellular space] | several | - | WP_082504903.1 | -
Spermidine transport out via proton antiport (periplasm) | H+ [periplasm] + Spermidine [cytosol] -> H+ [cytosol] + Spermidine [periplasm] | several | - | WP_055978734.1 | -
D-tartrate transport (transport mechanism unknown - evidence from biolog data) | D-tartrate [extracellular space] <-> D-tartrate [cytosol] | several | - | - | -
D(-)-tartrate dehydratase | D-tartrate -> H_2O + Oxaloacetate | cytosol | 4.2.1.81 | WP_055986335.1 | -
TGTpts | Phosphoenolpyruvate [cytosol] + Tagatose [extracellular space] -> Pyruvate [cytosol] + D-Tagatose 6-phosphate [cytosol] | several | - | - | -
CT6PT | CTP + D-Tagatose 6-phosphate -> CDP + H+ + D-Tagatose 1,6-biphosphate | cytosol | - | WP_055984050.1 | -
UT6PT | D-Tagatose 6-phosphate + UTP -> H+ + D-Tagatose 1,6-biphosphate + UDP | cytosol | - | WP_055984050.1 | -
Thymidine transport in via proton symport (periplasm) | H+ [periplasm] + Thymidine [periplasm] -> H+ [cytosol] + Thymidine [cytosol] | several | - | WP_055987264.1 | -
L-allo-Threonine Aldolase | L-Allo-threonine -> Acetaldehyde + Glycine | cytosol | - | WP_055984656.1 | -
Trehalose transport via diffusion (extracellular to periplasm) | Trehalose [extracellular space] <-> Trehalose [periplasm] | several | - | - | -
Tryptophan synthase | C'-(3-Indolyl)-glycerol 3-phosphate -> Glyceraldehyde 3-phosphate + Indole | cytosol | - | WP_055981496.1 | -
Glyceraldehyde-3-phosphate dehydrogenase | Glyceraldehyde 3-phosphate + NAD+ + Phosphate -> 3-Phospho-D-glyceroyl phosphate + H+ + NADH | cytosol | - | WP_055979681.1 | -
Glyceraldehyde-3-phosphate dehydrogenase (NAD(P)+) (phosphorylating) | 3-Phospho-D-glyceroyl phosphate + H+ + NADPH -> Glyceraldehyde 3-phosphate + NADP+ + Phosphate | cytosol | 1.2.1.13, 1.2.1.59 | WP_055979681.1 or WP_055980371.1 | -
Thiosulfate transport via diffusion (extracellular to periplasm) | Thiosulfate [extracellular space] <-> Thiosulfate [periplasm] | several | - | WP_055983333.1 or WP_082504943.1 | -
Tetradecenoate transport via facilitated irreversible diffusion (extracellular to periplasm) | Tetradecenoate (n-C14:1) [extracellular space] -> Tetradecenoate (n-C14:1) [periplasm] | several | - | WP_055985438.1 | -
L-tyrosine reversible transport via proton symport (periplasm) | H+ [periplasm] + L-Tyrosine [periplasm] -> H+ [cytosol] + L-Tyrosine [cytosol] | several | - | WP_055983389.1 | -
Uridine transport via diffusion (extracellular to periplasm) | Uridine [extracellular space] <-> Uridine [periplasm] | several | - | - | -
Uridine transport in via proton symport (periplasm) | H+ [periplasm] + Uridine [periplasm] -> H+ [cytosol] + Uridine [cytosol] | several | - | WP_055987264.1 | -
L-xylulose 5-phosphate 3-epimerase | L-Xylulose 5-phosphate -> L-Ribulose 5-phosphate | cytosol | 5.-.-.-, 5.1.3.22 | - | -
Xanthosine transport via diffusion (extracellular to periplasm) | Xanthosine [extracellular space] <-> Xanthosine [periplasm] | several | - | - | -
Xanthosine transport via proton symport (periplasm) | H+ [periplasm] + Xanthosine [periplasm] -> H+ [cytosol] + Xanthosine [cytosol] | several | - | WP_055987264.1 | -
Xylanase (endo-acting) (extracellular) | H_2O + Xylan 8 -> 2 Xylan | extracellular space | - | WP_055987730.1 | -
D-xylose transport in via proton symport (periplasm) | H+ [periplasm] + D-Xylose [periplasm] -> H+ [cytosol] + D-Xylose [cytosol] | several | - | WP_082504964.1 | -
Ampicilin  transport out via proton antiport TtgABC system  cytoplasmexternal | Ampicillin [cytosol] + H+ [periplasm] -> Ampicillin [extracellular space] + H+ [cytosol] | several | - | WP_055986409.1 or (WP_055982587.1 and WP_055984183.1 and WP_055986986.1) | -
Ampicilin transport  extracellular | Ampicillin [extracellular space] <-> Ampicillin [periplasm] | several | - | - | -
Ampicilin  transport out via proton antiport TtgABC system  periplasmexternal | Ampicillin [periplasm] + H+ [periplasm] -> Ampicillin [extracellular space] + H+ [cytosol] | several | - | WP_055986409.1 or (WP_055982587.1 and WP_055984183.1 and WP_055986986.1) | -
Ampicilin transport  periplasm | Ampicillin [periplasm] -> Ampicillin [cytosol] | several | - | - | -
Cadmium (Cd+2) transport out via proton antiport (periplasm) | Cadmium [cytosol] + H+ [periplasm] -> Cadmium [periplasm] + H+ [cytosol] | several | - | WP_055988323.1 | -
Cadmium  Cd2  transport out via proton antiport  periplasmexternal | Cadmium [periplasm] + H+ [periplasm] -> Cadmium [extracellular space] + H+ [cytosol] | several | - | WP_082504883.1 | -
Cadmium (Cd+2) transport via diffusion (extracellular to periplasm) | Cadmium [extracellular space] <-> Cadmium [periplasm] | several | - | WP_055983333.1 or WP_082504943.1 | -
Cadmium (+2) transport in via permease (no H+) | Cadmium [periplasm] -> Cadmium [cytosol] | several | - | - | -
Cadmium  Cd2  transport out via proton antiport  cytosolexternal | Cadmium [cytosol] + H+ [periplasm] -> Cadmium [extracellular space] + H+ [cytosol] | several | - | WP_082504883.1 | -
Chloramphenicol extrusion | Chloramphenicol [cytosol] + H+ [periplasm] -> Chloramphenicol [extracellular space] + H+ [cytosol] | several | - | WP_055986409.1 or (WP_055982587.1 and WP_055984183.1 and WP_055986986.1) | -
Chloramphenicol transport via diffusion (extracellular to periplasm) | Chloramphenicol [extracellular space] <-> Chloramphenicol [periplasm] | several | - | - | -
Chloramphenicol transport via diffusion  periplasm to cytosol | Chloramphenicol [periplasm] -> Chloramphenicol [cytosol] | several | - | - | -
Chloramphenicol transport via TolC system | Chloramphenicol [periplasm] + H+ [periplasm] -> Chloramphenicol [extracellular space] + H+ [cytosol] | several | - | WP_055986409.1 or (WP_055980899.1 and WP_055984189.1) or (WP_055980893.1 and WP_055980899.1 and WP_055984189.1) or (WP_055982587.1 and WP_055984183.1 and WP_055986986.1) | -
N N bis 3 5 dinitrotolyl  amine extrusion pump | N N bis 3 5 dinitrotolyl amine [cytosol] + H+ [periplasm] -> N N bis 3 5 dinitrotolyl amine [extracellular space] + H+ [cytosol] | several | - | WP_055984186.1 and WP_157844738.1 | -
Doxorubicin transport via diffusion (extracellular to periplasm) | Doxorubicin [extracellular space] <-> Doxorubicin [periplasm] | several | - | - | -
Doxorubicin transport via TolC system | Doxorubicin [periplasm] + H+ [periplasm] -> Doxorubicin [extracellular space] + H+ [cytosol] | several | - | (WP_055980899.1 and WP_055984189.1) or (WP_055980893.1 and WP_055980899.1 and WP_055984189.1) | -
FADH2 dehydrogenase (menaquinone 7 as acceptor) | FADH2 + Menaquinone 7 -> FAD + Menaquinol 7 | cytosol | - | WP_055979067.1 | -
Fusidic acid transport via diffusion (extracellular to periplasm) | Fusidic acid [extracellular space] <-> Fusidic acid [periplasm] | several | - | - | -
Fusidic acid transport via TolC system | Fusidic acid [periplasm] + H+ [periplasm] -> Fusidic acid [extracellular space] + H+ [cytosol] | several | - | (WP_055980899.1 and WP_055984189.1) or (WP_055980893.1 and WP_055980899.1 and WP_055984189.1) | -
1,4-alpha-glucan branching enzyme (glycogen -> bglycogen) | Glycogen C6H10O5 -> Branching glycogen | cytosol | 2.4.1.18 | WP_055987343.1 | -
Glycogen debranching enzyme (bglycogen -> glycogen) | Branching glycogen -> Glycogen C6H10O5 | cytosol | 2.4.1.18 | - | -
Mercury (Hg+2) transport out via proton antiport (periplasm) | H+ [periplasm] + Mercury charged 2 [cytosol] -> H+ [cytosol] + Mercury charged 2 [periplasm] | several | - | WP_055988323.1 | -
Mercury  Hg2  transport via diffusion  periplasm to cytoplasm | Mercury charged 2 [periplasm] -> Mercury charged 2 [cytosol] | several | - | - | -
Trans-4-Hydroxy-L-proline:NAD+ 5-oxidoreductase Arginine and proline metabolism EC:1.5.1.2 | Trans 4 Hydroxy L proline + NAD+ <-> L 1 Pyrroline 3 hydroxy 5 carboxylate + 2 H+ + NADH | cytosol | 1.5.1.12, 1.5.1.2 | - | -
PY5CCR | L 1 Pyrroline 3 hydroxy 5 carboxylate + 2 H+ + NADH -> Trans 4 Hydroxy L proline + NAD+ | cytosol | - | WP_055984280.1 | -
PY5CCR2 | L 1 Pyrroline 3 hydroxy 5 carboxylate + 2 H+ + NADPH -> Trans 4 Hydroxy L proline + NADP+ | cytosol | - | WP_055984280.1 | -
Inosine transport in via proton symport (periplasm) | H+ [periplasm] + Inosine [periplasm] -> H+ [cytosol] + Inosine [cytosol] | several | - | WP_055987264.1 | -
Inosine transport out via proton antiport (perisplasm) | H+ [periplasm] + Inosine [cytosol] -> H+ [cytosol] + Inosine [periplasm] | several | - | WP_055983098.1 | -
Lactate-quinone oxidoreductase | L-Lactate + Menaquinone 7 -> Menaquinol 7 + Pyruvate | cytosol | - | WP_055982499.1 | -
Malate dehydrogenase (menaquinone 7 as acceptor) | L-Malate + Menaquinone 7 -> Menaquinol 7 + Oxaloacetate | cytosol | - | WP_055982499.1 | -
N  2 methyl 3 5 dinitrophenyl  4 methyl 3 5 dinitroaniline extrusion pump | N 2 methyl 3 5 dinitrophenyl 4 methyl 3 5 dinitroaniline [cytosol] + H+ [periplasm] -> N 2 methyl 3 5 dinitrophenyl 4 methyl 3 5 dinitroaniline [extracellular space] + H+ [cytosol] | several | - | WP_055984186.1 and WP_157844738.1 | -
Melibiose transport in via symport (periplasm) | H+ [periplasm] + Melibiose [periplasm] -> H+ [cytosol] + Melibiose [cytosol] | several | - | - | -
Melibiose transport in via antiport (periplasm) | H+ [periplasm] + Melibiose [cytosol] -> H+ [cytosol] + Melibiose [periplasm] | several | - | WP_055981755.1 or WP_055982051.1 | -
L-methionine-S-oxide reductase | L-Methionine Sulfoxide + Reduced thioredoxin -> H_2O + L-Methionine + Oxidized thioredoxin | cytosol | 1.8.4.13, 1.8.4.14 | WP_055982963.1 or WP_055983204.1 or WP_055986106.1 or WP_055988636.1 or (WP_055982963.1 and WP_055983204.1) | -
L-methionine-R-sulfoxide reductase | L-methionine-R-sulfoxide + Reduced thioredoxin -> H_2O + L-Methionine + Oxidized thioredoxin | cytosol | 1.8.4.14 | WP_055982963.1 or WP_055983204.1 or WP_055985318.1 or WP_055988636.1 or (WP_055982963.1 and WP_055983204.1) or (WP_055982963.1 and WP_055985318.1) | -
M xylene  transport out via proton antiport  cytosolexternal | H+ [periplasm] + M-Xylene [cytosol] -> H+ [cytosol] + M-Xylene [extracellular space] | several | - | WP_055986409.1 or (WP_055982587.1 and WP_055984183.1 and WP_055986986.1) | -
M xylene  outer membrane porin transport | M-Xylene [extracellular space] <-> M-Xylene [periplasm] | several | - | - | -
M xylene transport out via proton antiport  periplasmexternal | H+ [periplasm] + M-Xylene [periplasm] -> H+ [cytosol] + M-Xylene [extracellular space] | several | - | WP_055986409.1 or (WP_055982587.1 and WP_055984183.1 and WP_055986986.1) | -
Passive diffusion | M-Xylene [periplasm] <-> M-Xylene [cytosol] | several | - | - | -
Novobiocin transport via diffusion (extracellular to periplasm) | Novobiocin [extracellular space] <-> Novobiocin [periplasm] | several | - | none (spontaneous) | -
Novobiocin transport via TolC system | H+ [periplasm] + Novobiocin [periplasm] -> H+ [cytosol] + Novobiocin [extracellular space] | several | - | (WP_055980899.1 and WP_055984189.1) or (WP_055980893.1 and WP_055980899.1 and WP_055984189.1) | -
P xylene  transport out via proton antiport  cytosolexternal | H+ [periplasm] + P-methyltoluene [cytosol] -> H+ [cytosol] + P-methyltoluene [extracellular space] | several | - | WP_055986409.1 or (WP_055982587.1 and WP_055984183.1 and WP_055986986.1) | -
P xylene  outer membrane porin transport | P-methyltoluene [extracellular space] <-> P-methyltoluene [periplasm] | several | - | - | -
P xylene transport out via proton antiport  periplasmexternal | H+ [periplasm] + P-methyltoluene [periplasm] -> H+ [cytosol] + P-methyltoluene [extracellular space] | several | - | WP_055986409.1 or (WP_055982587.1 and WP_055984183.1 and WP_055986986.1) | -
P methyltoluene passive diffusion | P-methyltoluene [periplasm] -> P-methyltoluene [cytosol] | several | - | - | -
2 4 6 dinitrotoluene meisenheimer dihydrideTNT derived hydroxylamines condensation | 4 Hydroxylamino 2 6 dinitrotoluene + 2 4 6 trinitrotoluene Meisenheimer dihydride complex -> N N bis 3 5 dinitrotolyl amine + H_2O + Nitrite | cytosol | - | none (spontaneous) | -
2 4 6 dinitrotoluene meisenheimer dihydrideTNT derived hydroxylamines condensation | 2 Hydroxylamino 4 6 dinitrotoluene + 2 4 6 trinitrotoluene Meisenheimer dihydride complex -> N 2 methyl 3 5 dinitrophenyl 4 methyl 3 5 dinitroaniline + H_2O + Nitrite | cytosol | - | none (spontaneous) | -
TNT nitroreductase 4 Hydroxylamino 2 6 dinitrotoluene | H+ + 2 NADPH + 2 4 6 Trinitrotoluene -> 4 Hydroxylamino 2 6 dinitrotoluene + H_2O + 2 NADP+ | cytosol | - | WP_055981988.1 or WP_055982011.1 or WP_055983120.1 or WP_055988014.1 | -
TNT nitroreductase 4 Hydroxylamino 2 6 dinitrotoluene | H+ + 2 NADH + 2 4 6 Trinitrotoluene -> 4 Hydroxylamino 2 6 dinitrotoluene + H_2O + 2 NAD+ | cytosol | - | WP_055982011.1 or WP_055985423.1 | -
TNT nitroreductase 2 Hydroxylamino 4 6 dinitrotoluene | H+ + 2 NADPH + 2 4 6 Trinitrotoluene -> 2 Hydroxylamino 4 6 dinitrotoluene + H_2O + 2 NADP+ | cytosol | - | WP_055981988.1 or WP_055982011.1 or WP_055983120.1 or WP_055988014.1 | -
TNT nitroreductase 2 Hydroxylamino 4 6 dinitrotoluene | H+ + 2 NADH + 2 4 6 Trinitrotoluene -> 2 Hydroxylamino 4 6 dinitrotoluene + H_2O + 2 NAD+ | cytosol | - | WP_055982011.1 | -
TNT nitroreductase Meisenheimer monohydride complex forming | H+ + NADPH + 2 2 4 6 Trinitrotoluene -> NADP+ + 2 2 4 6 Trinitrotoluene Meisenheimer monohydride complex | cytosol | - | WP_055983120.1 | -
TNT nitroreductase Meisenheimer dihydride complex forming | H+ + NADPH + 2 2 4 6 Trinitrotoluene Meisenheimer monohydride complex -> NADP+ + 2 2 4 6 trinitrotoluene Meisenheimer dihydride complex | cytosol | - | WP_055983120.1 | -
2 4 6 trinitrotoluene extrusion pump | H+ [periplasm] + 2 4 6 Trinitrotoluene [cytosol] -> H+ [cytosol] + 2 4 6 Trinitrotoluene [extracellular space] | several | - | WP_055984186.1 and WP_157844738.1 | -
Trinitrotoluene transport via diffusion  extracellular to periplasm  irreversible | 2 4 6 Trinitrotoluene [extracellular space] -> 2 4 6 Trinitrotoluene [periplasm] | several | - | - | -
Trinitrotoluene transport via diffusion  periplasm to cytosol  irreversible | 2 4 6 Trinitrotoluene [periplasm] -> 2 4 6 Trinitrotoluene [cytosol] | several | - | - | -
Toluene transport in via proton symport | H+ [periplasm] + Toluene [periplasm] -> H+ [cytosol] + Toluene [cytosol] | several | - | - | -
Toluene  transport out via proton antiport  cytosolexternal | H+ [periplasm] + Toluene [cytosol] -> H+ [cytosol] + Toluene [extracellular space] | several | - | WP_055986409.1 or (WP_055982587.1 and WP_055984183.1 and WP_055986986.1) | -
Toluene  outer membrane porin transport | Toluene [extracellular space] <-> Toluene [periplasm] | several | - | WP_055983333.1 or WP_082504943.1 | -
Toluene transport out via proton antiport  periplasmexternal | H+ [periplasm] + Toluene [periplasm] -> H+ [cytosol] + Toluene [extracellular space] | several | - | WP_055986409.1 or (WP_055982587.1 and WP_055984183.1 and WP_055986986.1) | -
Tetracycline transport | H+ [periplasm] + Tetracycline [periplasm] -> H+ [cytosol] + Tetracycline [cytosol] | several | - | - | -
Tetracycline transport via TtgABC  system | H+ [periplasm] + Tetracycline [cytosol] -> H+ [cytosol] + Tetracycline [extracellular space] | several | - | WP_055986409.1 or (WP_055982587.1 and WP_055984183.1 and WP_055986986.1) | -
Tetracycline transport via diffusion (extracellular to periplasm) | Tetracycline [extracellular space] <-> Tetracycline [periplasm] | several | - | - | -
Tetracycline transport via TolC system | H+ [periplasm] + Tetracycline [periplasm] -> H+ [cytosol] + Tetracycline [extracellular space] | several | - | WP_055986409.1 or (WP_055980899.1 and WP_055984189.1) or (WP_055980893.1 and WP_055980899.1 and WP_055984189.1) or (WP_055982587.1 and WP_055984183.1 and WP_055986986.1) | -

Subsystem: G